A KEGG organism pathway
Organism: Xenorhabdus nematophila AN6/1 (Prokaryotes > Bacteria > Enterobacteria > Xenorhabdus)
Genes are placed on KEGG's reference pathway by orthology. The organism may not use every step.

Reactions
- L-4-Hydroxyphenylglycine + L-Arginine + L-Serine => Nocardicin G. 5 ATP + 3 L-4-Hydroxyphenylglycine + L-Arginine + L-Serine + H2O <=> 5 AMP + 5 Diphosphate + Nocardicin G + L-4-Hydroxyphenylglycyl-L-arginine (R10880). Catalysed by MbtH protein: XNC2_0636.
- L-Aspartate => 4-Phospho-L-aspartate. ATP + L-Aspartate <=> ADP + 4-Phospho-L-aspartate (R00480, EC 2.7.2.4). Catalysed by aspartate kinase: lysC (XNC2_3796); bifunctional aspartokinase / homoserine dehydrogenase 1: thrA (XNC2_0683); bifunctional aspartokinase / homoserine dehydrogenase 2: metL (XNC2_0230).
- Sulfate => Adenylyl sulfate. ATP + Sulfate <=> Diphosphate + Adenylyl sulfate (R00529, EC 2.7.7.4). Catalysed by bifunctional enzyme CysN/CysC: nodQ (XNC2_3362); sulfate adenylyltransferase subunit 1: cysN (XNC2_3709); sulfate adenylyltransferase subunit 2: cysD (XNC2_3710), nodP (XNC2_3363).
- Pyruvate + L-Aspartate 4-semialdehyde => (2S,4S)-4-Hydroxy-2,3,4,5-tetrahydrodipicolinate. L-Aspartate 4-semialdehyde + Pyruvate <=> (2S,4S)-4-Hydroxy-2,3,4,5-tetrahydrodipicolinate + H2O (R10147, EC 4.3.3.7). Catalysed by 4-hydroxy-tetrahydrodipicolinate synthase: XNC2_2197, dapA (XNC2_2561).
- (2S,4S)-4-Hydroxy-2,3,4,5-tetrahydrodipicolinate => 2,3,4,5-Tetrahydrodipicolinate. 2,3,4,5-Tetrahydrodipicolinate + NAD+ + H2O <=> (2S,4S)-4-Hydroxy-2,3,4,5-tetrahydrodipicolinate + NADH + H+ (R04198, EC 1.17.1.8). Catalysed by 4-hydroxy-tetrahydrodipicolinate reductase: dapB (XNC2_3649).
- (2S,4S)-4-Hydroxy-2,3,4,5-tetrahydrodipicolinate => 2,3,4,5-Tetrahydrodipicolinate. 2,3,4,5-Tetrahydrodipicolinate + NADP+ + H2O <=> (2S,4S)-4-Hydroxy-2,3,4,5-tetrahydrodipicolinate + NADPH + H+ (R04199, EC 1.17.1.8). Catalysed by 4-hydroxy-tetrahydrodipicolinate reductase: dapB.

Other genes on the map
- asd (XNC2_0007): aspartate-semialdehyde dehydrogenase, NAD(P)-binding [K00133; EC 1.2.1.11]

Name of this pathway: Monobactam biosynthesis - Xenorhabdus nematophila AN6/1
KEGG pathway xnm00261
Class: Metabolism > Biosynthesis of other secondary metabolites
